Biosynthesis of unsaturated fatty acids in Borrelia burgdorferi (strain N40)
Subsystem of Path2Models BMID000000142392, a genome-scale metabolic model of Borrelia burgdorferi (strain N40). It holds 1 reaction and 2 genes.
The model assigns no subsystems; reactions are grouped by the KEGG pathway of their KEGG reaction, so a group may be only a fragment of its pathway. Arrows are two-way because the pipeline did not curate directions.

reaction | equation | compartment | EC | gene rule | PMID
MNXR1988_i: Palmitoyl-CoA hydrolase | H2O + palmitoyl-CoA ⇌ H(+) + palmitate + CoA | intracellular | 3.1.2.2, 3.1.2.22 | BbuN40_0137 or BbuN40_0593 | -

Genes: BbuN40_0137, BbuN40_0593